# ABC transporters - Bacillus sp. FCW2
KEGG pathway bafc02010
Organism: Bacillus sp. FCW2 (Prokaryotes > Bacteria > Bacilli > Bacillus)
Projected from a reference pathway through KEGG orthologs, so not all of it need apply to this organism.
Only part of this genome's gene assignments is listed here.
Class: Environmental Information Processing > Membrane transport

The ATP-binding cassette (ABC) transporters form one of the largest known protein families, and are widespread in bacteria, archaea, and eukaryotes. They couple ATP hydrolysis to active transport of a wide variety of substrates such as ions, sugars, lipids, sterols, peptides, proteins, and drugs. The structure of a prokaryotic ABC transporter usually consists of three components; typically two integral membrane proteins each having six transmembrane segments, two peripheral proteins that bind and hydrolyze ATP, and a periplasmic (or lipoprotein) substrate-binding protein. Many of the genes for the three components form operons as in fact observed in many bacterial and archaeal genomes. On the other hand, in a typical eukaryotic ABC transporter, the membrane spanning protein and the ATP-binding protein are fused, forming a multi-domain protein with the membrane-spanning domain (MSD) and the nucleotide-binding domain (NBD).

Interactions and regulation (reference wiring, genes placed by orthology)
* Key: -> activation, -| inhibition, => induced expression, =| repressed expression, --- binding, -+- dissociation, ..> indirect effect, -/- lost interaction, ... state change.
* Orthophosphate is linked to the complex of pstA + pstC (relation type not given)
* Teichoic acid is linked to the complex of tagH + tagG (relation type not given)
* Alkanesulfonate is linked to K3G25_00115 [ssuA] (relation type not given)
* Bacitracin is linked to K3G25_18700 [bcrB] (relation type not given)
* Molybdate is linked to modA (relation type not given)
* L-Cystine is linked to the complex of tcyC + K3G25_15530 [tcyB] + tcyA (relation type not given)
* L-Cystine is linked to K3G25_13325 [tcyM] (relation type not given)
* S-Methyl-L-cysteine is linked to K3G25_19390 [yxeM] (relation type not given)
* Maltose/Maltodextrin is linked to ugpC (relation type not given)
* Betaine/Choline/L-Proline is linked to opuAB (relation type not given)
* Betaine/Choline/L-Proline is linked to the complex of opuCA/K3G25_16970 [opuA] + opuCC/K3G25_16980 [opuC] (relation type not given)
* Galactose oligosaccharide/Cyclomaltodextrin/Maltodextrin is linked to the complex of ugpC + K3G25_16585 [cycB] (relation type not given)
* Melibiose/Raffinose/Isomaltotriose is linked to the complex of ugpC + K3G25_03775 [msmG] (relation type not given)
* Mannitol/D-Sorbitol is linked to ugpC (relation type not given)
* D-Methionine is linked to metN (relation type not given)
* Sucrose/Maltose/alpha,alpha-Trehalose is linked to ugpC (relation type not given)
* Oligopeptide is linked to the complex of oppF + oppC (relation type not given)
* Dipeptide is linked to K3G25_02195 [dppC] (relation type not given)
* Cellobiose is linked to ugpC (relation type not given)
* alpha-1,5-L-Arabinobiose/alpha-1,5-L-Arabinotriose/alpha-1,5-L-Arabinotetraose is linked to the complex of ugpC + K3G25_04485 [araP] (relation type not given)
* Chitobiose is linked to ugpC (relation type not given)
* D-Glucose/D-Mannose is linked to ugpC (relation type not given)
* Adenosine/Inosine/Uridine is linked to the complex of nupQ + K3G25_14405 [nupB] (relation type not given)
* Zinc cation/Manganese/Fe2+ is linked to K3G25_03525 [troD] (relation type not given)
* AI-2/D-Ribose/D-Xylose is linked to the complex of rbsC + rbsB (relation type not given)
* Biotin is linked to K3G25_02335 [ecfT] (relation type not given)

Genes
* opuAB (K3G25_15255): glycine betaine/proline transport system permease protein [K02001]
* modA (K3G25_13460): molybdate transport system substrate-binding protein [K02020]
* pstC (K3G25_05820): phosphate transport system permease protein [K02037]
* pstA (K3G25_05825): phosphate transport system permease protein [K02038]
* metN (K3G25_13785): D-methionine transport system ATP-binding protein [K02071]
* tcyA (K3G25_15535): L-cystine transport system substrate-binding protein [K02424]
* opuCC (K3G25_16955): osmoprotectant transport system substrate-binding protein [K05845]
* K3G25_16980: osmoprotectant transport system substrate-binding protein [K05845]
* opuCA (K3G25_16945): osmoprotectant transport system ATP-binding protein [K05847; EC 7.6.2.9]
* K3G25_16970: osmoprotectant transport system ATP-binding protein [K05847; EC 7.6.2.9]
* rbsD (K3G25_12205): D-ribose pyranase [K06726; EC 5.4.99.62]
* tagG (K3G25_12075): teichoic acid transport system permease protein [K09692]
* tagH (K3G25_12070): teichoic acid transport system ATP-binding protein [K09693; EC 7.5.2.4]
* ftsX (K3G25_11855): cell division transport system permease protein [K09811]
* ftsE (K3G25_11860): cell division transport system ATP-binding protein [K09812]
* K3G25_15530: amino acid ABC transporter permease [K10009]
* tcyC (K3G25_15525): L-cystine transport system ATP-binding protein [K10010; EC 7.4.2.1]
* ugpC (K3G25_11460): multiple sugar transport system ATP-binding protein [K10112; EC 7.5.2.-]
* ugpC (K3G25_13920): multiple sugar transport system ATP-binding protein [K10112; EC 7.5.2.-]
* K3G25_03775: carbohydrate ABC transporter permease [K10119]
* rbsB (K3G25_12220): ribose transport system substrate-binding protein [K10439]
* rbsC (K3G25_12215): ribose transport system permease protein [K10440]
* oppF (K3G25_01325): oligopeptide transport system ATP-binding protein [K10823]
* K3G25_16015: ABC transporter ATP-binding protein [K11050]
* K3G25_16020: ABC transporter permease [K11051]
* K3G25_03525: metal ABC transporter permease [K11709]
* K3G25_00115: aliphatic sulfonate ABC transporter substrate-binding protein [K15553]
* oppC (K3G25_01315): oligopeptide transport system permease protein [K15582]
* K3G25_16585: extracellular solute-binding protein [K15770]
* cydC (K3G25_11490): ATP-binding cassette, subfamily C, bacterial CydC [K16012]
* cydD (K3G25_11485): ATP-binding cassette, subfamily C, bacterial CydD [K16013]
* K3G25_02195: ABC transporter permease [K16201]
* K3G25_02335: energy-coupling factor transporter transmembrane protein EcfT [K16785]
* K3G25_13325: amino acid ABC transporter permease [K16959]
* K3G25_19390: amino acid ABC transporter substrate-binding protein [K16961]
* K3G25_04485: sugar ABC transporter permease [K17235]
* K3G25_18700: ABC transporter permease [K19310]
* K3G25_11095: ABC transporter ATP-binding protein [K20459]
* K3G25_17000: lantibiotic immunity ABC transporter MutG family permease subunit [K20492]
* K3G25_14405: ABC transporter permease [K23535]
* nupQ (K3G25_14400): general nucleoside transport system permease protein [K23536]
